EcuniculiEC3 (maureencarey/paradigm): Amino Acid Metabolism
Organism: an organism or community that the file does not name
3 reactions.
The model file names no subsystems; reactions are grouped by the subsystem or pathway that their identifiers have in BiGG, VMH, KEGG or MetaCyc, so a group may be only a fragment of its pathway.

1. Citramalate synthase (CITMS)
   Acetyl-CoA + H2O + Pyruvate => Citramalate + CoA + H+  (cytosol)
   MetaNetX MNXR96734

2. Citramalate dehydratase (CITCIa)
   Citramalate => Citraconate + H2O  (cytosol)
   MetaNetX MNXR96729

3. 3-methylmalate hydratase (CITCIb), EC 4.2.1.35
   Citraconate + H2O => D-erythro-3-Methylmalate  (cytosol)
   Rhea 42424, 42427; KEGG R03898; MetaNetX MNXR96730